One subsystem of 28037.0 (lanl/friendlyNets), a genome-scale metabolic model of Streptococcus mitis: 6 reactions and 1 gene.
The model file names no subsystems; reactions are grouped by the subsystem or pathway that their identifiers have in BiGG, VMH, KEGG or MetaCyc, so a group may be only a fragment of its pathway.

- BIOT + ATP -> PPi + Biotinyl-5-AMP in the cytosol. Biotin:CoA ligase (AMP-forming) (EC 6.2.1.11, 6.3.4.10, 6.3.4.11), encoded by WP_061087640.1.
- Biotinyl-5-AMP + Apo-[carboxylase] <-> AMP + H+ + Holo-[carboxylase] in the cytosol. Biotinyl-5'-AMP:apo-[carboxylase] ligase (AMP-forming) (EC 6.3.4.10, 6.3.4.11, 6.3.4.15), encoded by WP_061087640.1.
- O-[S-(6-methoxycarbonylhexanoyl)pantetheine-4'-phosphoryl]-L-serine(1-) residue + H2O -> Methanol + 7-Hydroxy-7-oxoheptanoyl-[acyl-carrier protein] in the cytosol. pimelyl-[acyl-carrier protein] methyl ester hydrolase (EC 3.1.1.85), no gene assigned.
- L-Alanine + H+ + 7-Hydroxy-7-oxoheptanoyl-[acyl-carrier protein] -> CO2 + 8-Amino-7-oxononanoate + ACP in the cytosol. RXN-11484 (EC 2.3.1.47), no gene assigned.
- 8-Amino-7-oxononanoate + S-Adenosyl-L-methionine -> 7-8-Diaminononanoate + S-Adenosyl-4-methylthio-2-oxobutanoate in the cytosol. S-Adenosyl-L-methionine:8-amino-7-oxononanoate aminotransferase (EC 2.6.1.62), no gene assigned.
- ATP + CO2 + 7-8-Diaminononanoate -> ADP + Phosphate + 3 H+ + Dethiobiotin in the cytosol. 7,8-Diaminononanoate:carbon-dioxide cyclo-ligase (EC 6.3.3.3), no gene assigned.

Subsystem: Biotin metabolism